Glycerophospholipid metabolism in Gordonia polyisoprenivorans (strain DSM 44266 / VH2)
Subsystem of Path2Models BMID000000140683, a genome-scale metabolic model of Gordonia polyisoprenivorans (strain DSM 44266 / VH2). It holds 23 reactions and 32 genes.
The model assigns no subsystems; reactions are grouped by the KEGG pathway of their KEGG reaction, so a group may be only a fragment of its pathway. Arrows are two-way because the pipeline did not curate directions.

1. CDP-diacylglycerol:L-serine 3-phosphatidyltransferase, EC 2.7.8.8
   H(+) + CMP + 3-sn-phosphatidyl-L-serine ⇌ a CDP-diacylglycerol + L-serine  (intracellular)
   Genes: GPOL_RS04265 or MetaCyc_GJWY_853_MONOMER

2. CTP:phosphatidate cytidyltransferase, EC 2.7.7.41
   H(+) + diphosphate(3-) + a CDP-diacylglycerol ⇌ H(+) + a 1,2-diacylglycerol-3-phosphate + CTP(3-)  (intracellular)
   Genes: GPOL_RS10055 or MetaCyc_GJWY_2009_MONOMER

3. acyl-CoA:1-acyl-sn-glycerol-3-phosphate 2-O-acyltransferase, EC 2.3.1.51
   a 1,2-diacylglycerol-3-phosphate + CoA ⇌ 1-acyl-sn-glycerol 3-phosphate + acyl-CoA  (intracellular)
   Genes: GPOL_RS14045 or MetaCyc_GJWY_2791_MONOMER or MetaCyc_GJWY_2903_MONOMER or MetaCyc_GJWY_3042_MONOMER or MetaCyc_GJWY_3124_MONOMER

4. acyl-CoA:sn-glycerol-3-phosphate 1-O-acyltransferase, EC 2.3.1.15
   CoA + 1-acyl-sn-glycerol 3-phosphate ⇌ acyl-CoA + sn-glycerol 3-phosphate(2-)  (intracellular)
   Genes: GPOL_RS14620 or MetaCyc_GJWY_2904_MONOMER

5. Phosphatidylglycerol cholinephosphohydrolase, EC 3.1.4.3
   H2O + sn-glycerol 3-phosphate(2-) ⇌ H(+) + 1,2-diacyl-sn-glycerol + sn-glycerol 3-phosphate(2-)  (intracellular)
   Genes: GPOL_RS07385

6. Phosphatidylcholine cholinephosphohydrolase, EC 3.1.4.3
   H(+) + choline phosphate + 1,2-diacyl-sn-glycerol ⇌ a 1,2-diacyl-sn-glycero-3-phosphocholine + H2O  (intracellular)
   Genes: GPOL_RS07385 or MetaCyc_GJWY_1477_MONOMER

7. Phosphatidylcholine phosphatidohydrolase, EC 3.1.4.4
   H(+) + a 1,2-diacylglycerol-3-phosphate + choline ⇌ a 1,2-diacyl-sn-glycero-3-phosphocholine + H2O  (intracellular)

8. Phosphatidylcholine 1-acylhydrolase, EC 3.1.1.32
   H(+) + 2-acylglycerophosphocholine + fatty acid anion ⇌ H(+) + a 1,2-diacyl-sn-glycero-3-phosphocholine + H2O  (intracellular)

9. Phosphatidylcholine 2-acylhydrolase, EC 3.1.1.4
   H(+) + fatty acid anion + 1-acylglycerophosphocholine ⇌ H(+) + a 1,2-diacyl-sn-glycero-3-phosphocholine + H2O  (intracellular)

10. Phosphatidylethanolamine ethanolaminephosphohydrolase, EC 3.1.4.3
   H2O + sn-glycero-3-phosphoethanolamine zwitterion ⇌ phosphoethanolamine + 1,2-diacyl-sn-glycerol  (intracellular)
   Genes: GPOL_RS07385

11. ATP:1,2-diacylglycerol 3-phosphotransferase, EC 2.7.1.107
   H(+) + a 1,2-diacylglycerol-3-phosphate + ADP ⇌ ATP + 1,2-diacyl-sn-glycerol  (intracellular)
   Genes: MetaCyc_GJWY_3172_MONOMER

12. sn-Glycero-3-phosphoethanolamine glycerophosphohydrolase, EC 3.1.4.2, 3.1.4.46
   H2O + sn-glycero-3-phosphoethanolamine zwitterion ⇌ H(+) + ethanolamine + sn-glycerol 3-phosphate(2-)  (intracellular)
   Genes: GPOL_RS01700

13. ethanolamine ammonia-lyase (acetaldehyde-forming), EC 4.3.1.7
   NH4(+) + acetaldehyde ⇌ ethanolamine  (intracellular)
   Genes: GPOL_RS23120 or eutC or MetaCyc_GJWY_4597_MONOMER or MetaCyc_GJWY_4598_MONOMER

14. L-1-phosphatidylethanolamine:L-serine phosphatidyltransferase, EC 2.7.8.29
   ethanolamine + 3-sn-phosphatidyl-L-serine ⇌ sn-glycero-3-phosphoethanolamine zwitterion + L-serine  (intracellular)
   Genes: GPOL_RS04270

15. Phsophatidyl-L-serine carboxy-lyase, EC 4.1.1.65
   H(+) + 3-sn-phosphatidyl-L-serine ⇌ CO(2) + sn-glycero-3-phosphoethanolamine zwitterion  (intracellular)
   Genes: GPOL_RS04270 or MetaCyc_GJWY_854_MONOMER

16. sn-Glycerol-3-phosphate:NAD+ 2-oxidoreductase, EC 1.1.1.261, 1.1.1.8, 1.1.1.94
   H(+) + NADH(2-) + glycerone phosphate ⇌ sn-glycerol 3-phosphate(2-) + NAD(+)  (intracellular)
   Genes: GPOL_RS15000 or MetaCyc_GJWY_4604_MONOMER

17. sn-Glycerol-3-phosphate:NADP+ 2-oxidoreductase, EC 1.1.1.261, 1.1.1.94
   H(+) + NADPH + glycerone phosphate ⇌ NADP(+) + sn-glycerol 3-phosphate(2-)  (intracellular)
   Genes: GPOL_RS15000 or MetaCyc_GJWY_4604_MONOMER or MetaCyc_GJWY_2980_MONOMER

18. sn-Glycerol-3-phosphate:(acceptor) 2-oxidoreductase, EC 1.1.5.3, 1.1.99.5
   H(+) + sn-glycerol 3-phosphate(2-) + FAD ⇌ H(+) + FADH2 + glycerone phosphate  (intracellular)
   Genes: glpD or GPOL_RS23155

19. sn-Glycero-3-phosphocholine glycerophosphohydrolase, EC 3.1.4.2, 3.1.4.46
   H2O + L-alpha-glycerophosphocholine ⇌ H(+) + sn-glycerol 3-phosphate(2-) + choline  (intracellular)
   Genes: GPOL_RS01700

20. CDP-diacylglycerol:sn-glycerol-3-phosphate 3-phosphatidyltransferase, EC 2.7.8.5
   H(+) + CMP + 3-(3-sn-phosphatidyl)-sn-glycerol 1-phosphate ⇌ a CDP-diacylglycerol + sn-glycerol 3-phosphate(2-)  (intracellular)
   Genes: GPOL_RS25550 or pgsA or pgsA or MetaCyc_GJWY_2091_MONOMER

21. CDP-diacylglycerol phosphatidylhydrolase, EC 3.6.1.26
   H2O + a CDP-diacylglycerol ⇌ 2 H(+) + a 1,2-diacylglycerol-3-phosphate + CMP  (intracellular)
   Genes: GPOL_RS18395 or MetaCyc_GJWY_3662_MONOMER

22. CDP-diacylglycerol:myo-inositol 3-phosphatidyltransferase, EC 2.7.8.11
   H(+) + CMP + a 1-phosphatidyl-1D-myo-inositol ⇌ myo-inositol + a CDP-diacylglycerol  (intracellular)
   Genes: MetaCyc_GJWY_2190_MONOMER

23. Phosphatidylglycerophosphate phosphohydrolase, EC 3.1.3.27
   H2O + 3-(3-sn-phosphatidyl)-sn-glycerol 1-phosphate ⇌ sn-glycerol 3-phosphate(2-) + phosphate  (intracellular)